One subsystem of EMBL GEMs Prevotella buccae ATCC 33574, a genome-scale metabolic model of Prevotella buccae ATCC 33574: 7 reactions and 8 genes.
The model file names no subsystems; reactions are grouped by the subsystem or pathway that their identifiers have in BiGG, VMH, KEGG or MetaCyc, so a group may be only a fragment of its pathway.

1. Cytochrome oxidase bd (ubiquinol-8: 2 protons)
   2 H+ [cytosol] + 0.5 O2 [cytosol] + Ubiquinol-8 [cytosol] -> H2O [cytosol] + Ubiquinone-8 [cytosol] + 2 H+ [extracellular space]
   Genes: HMPREF6485_RS06735 [WP_004345573_1] and HMPREF6485_RS06730 [WP_044126316_1]

2. Cytochrome oxidase bd (ubiquinol-8: 2 protons) (periplasm)
   2 H+ [cytosol] + 0.5 O2 [cytosol] + Ubiquinol-8 [cytosol] -> H2O [cytosol] + Ubiquinone-8 [cytosol] + 2 H+ [periplasm]
   Genes: HMPREF6485_RS06735 [WP_004345573_1] and HMPREF6485_RS06730 [WP_044126316_1]

3. NADH dehydrogenase (ubiquinone-8 )
   H+ + NADH + Ubiquinone-8 -> NAD+ + Ubiquinol-8  (cytosol)
   Genes: HMPREF6485_RS00860 [WP_004344081_1] or HMPREF6485_RS09495 [WP_004346196_1]

4. NADH dehydrogenase (demethylmenaquinone-8 & 0 protons)
   2-Demethylmenaquinone 8 + H+ + NADH -> 2-Demethylmenaquinol 8 + NAD+  (cytosol)
   Genes: HMPREF6485_RS00860 [WP_004344081_1]

5. Thioredoxin reductase (NADPH), EC 1.8.1.9
   H+ + NADPH + Oxidized thioredoxin -> NADP+ + Reduced thioredoxin  (cytosol)
   Genes: trxA [WP_004342406_1] or ahpF [WP_004344672_1] or trxB [WP_004345582_1] or HMPREF6485_RS11295 [WP_004346644_1] or (trxA [WP_004342193_1] and trxB [WP_004345582_1]) or (trxA [WP_004342406_1] and trxB [WP_004345582_1]) or (trxB [WP_004345582_1] and HMPREF6485_RS11295 [WP_004346644_1])

6. Cytochrome oxidase bd (menaquinol-8: 2 protons) (periplasm)
   2 H+ [cytosol] + Menaquinol 8 [cytosol] + 0.5 O2 [cytosol] -> H2O [cytosol] + Menaquinone 8 [cytosol] + 2 H+ [periplasm]
   Genes: HMPREF6485_RS06735 [WP_004345573_1] and HMPREF6485_RS06730 [WP_044126316_1]

7. NADH dehydrogenase (menaquinone-8 & 0 protons)
   H+ + Menaquinone 8 + NADH -> Menaquinol 8 + NAD+  (cytosol)
   Genes: HMPREF6485_RS00860 [WP_004344081_1]

Genes: HMPREF6485_RS06735, HMPREF6485_RS06730, HMPREF6485_RS00860, HMPREF6485_RS09495, trxA, ahpF, trxB, HMPREF6485_RS11295

Subsystem: Oxidative Phosphorylation